A KEGG organism pathway
Organism: Alcaligenes ammonioxydans (Prokaryotes > Bacteria > Betaproteobacteria > Alcaligenes)
The steps and any description are KEGG's general ones. This genome's genes are matched to them by orthology.

## Reaction sequence 1
1) Pyruvate => (S)-2-Acetolactate. (S)-2-Acetolactate + CO2 <=> 2 Pyruvate (R00226, EC 2.2.1.6). Catalysed by acetolactate synthase I/II/III large subunit: ilvB (FE795_00535), ilvB (FE795_12455); acetolactate synthase I/III small subunit: ilvN (FE795_12450).
2) (S)-2-Acetolactate <=> 3-Hydroxy-3-methyl-2-oxobutanoic acid (R05071, EC 1.1.1.86). Catalysed by ketol-acid reductoisomerase: ilvC (FE795_00050), ilvC (FE795_12445).
3) 3-Hydroxy-3-methyl-2-oxobutanoic acid => (R)-2,3-Dihydroxy-3-methylbutanoate. (R)-2,3-Dihydroxy-3-methylbutanoate + NADP+ <=> 3-Hydroxy-3-methyl-2-oxobutanoic acid + NADPH + H+ (R04440, EC 1.1.1.86). Catalysed by ketol-acid reductoisomerase: ilvC.
  Alternative to steps 2-3: (S)-2-Acetolactate => (R)-2,3-Dihydroxy-3-methylbutanoate. (R)-2,3-Dihydroxy-3-methylbutanoate + NADP+ <=> (S)-2-Acetolactate + NADPH + H+ (R04439, EC 1.1.1.86). Catalysed by ketol-acid reductoisomerase: ilvC.
4) (R)-2,3-Dihydroxy-3-methylbutanoate => 3-Methyl-2-oxobutanoic acid. (R)-2,3-Dihydroxy-3-methylbutanoate <=> 3-Methyl-2-oxobutanoic acid + H2O (R04441, EC 4.2.1.9). Catalysed by dihydroxy-acid dehydratase: ilvD (FE795_01995).
5) 3-Methyl-2-oxobutanoic acid <=> L-Valine. L-Valine + 2-Oxoglutarate <=> 3-Methyl-2-oxobutanoic acid + L-Glutamate (R01214, EC 2.6.1.42). Catalysed by branched-chain amino acid aminotransferase: FE795_01530.
6) New starting compound: 2-Oxobutanoate => (S)-2-Aceto-2-hydroxybutanoate. Pyruvate + 2-Oxobutanoate <=> (S)-2-Aceto-2-hydroxybutanoate + CO2 (R08648, EC 2.2.1.6). Catalysed by acetolactate synthase I/II/III large subunit: ilvB; acetolactate synthase I/III small subunit: ilvN.
7) (S)-2-Aceto-2-hydroxybutanoate <=> (R)-3-Hydroxy-3-methyl-2-oxopentanoate (R05069, EC 1.1.1.86). Catalysed by ketol-acid reductoisomerase: ilvC.
8) (R)-3-Hydroxy-3-methyl-2-oxopentanoate => (R)-2,3-Dihydroxy-3-methylpentanoate. (R)-2,3-Dihydroxy-3-methylpentanoate + NADP+ <=> (R)-3-Hydroxy-3-methyl-2-oxopentanoate + NADPH + H+ (R05068, EC 1.1.1.86). Catalysed by ketol-acid reductoisomerase: ilvC.
9) (R)-2,3-Dihydroxy-3-methylpentanoate => (S)-3-Methyl-2-oxopentanoic acid. (R)-2,3-Dihydroxy-3-methylpentanoate <=> (S)-3-Methyl-2-oxopentanoic acid + H2O (R05070, EC 4.2.1.9). Catalysed by dihydroxy-acid dehydratase: ilvD.
10) (S)-3-Methyl-2-oxopentanoic acid <=> L-Isoleucine. L-Isoleucine + 2-Oxoglutarate <=> (S)-3-Methyl-2-oxopentanoic acid + L-Glutamate (R02199, EC 2.6.1.42). Catalysed by branched-chain amino acid aminotransferase: FE795_01530.

## Reaction sequence 2
1) Oxaloacetate + Acetyl-CoA => Citrate. Citrate + CoA <=> Acetyl-CoA + H2O + Oxaloacetate (R00351, EC 2.3.3.1, 2.3.3.5). Catalysed by citrate synthase: gltA (FE795_04885); 2-methylcitrate synthase: prpC (FE795_04825).
2) Citrate => Isocitrate. Citrate <=> cis-Aconitate + H2O (R01325, EC 4.2.1.3). Catalysed by aconitate hydratase: acnA (FE795_06400), acnA (FE795_16110); aconitate hydratase 2 / 2-methylisocitrate dehydratase: acnB (FE795_04810). Then: Isocitrate <=> cis-Aconitate + H2O (R01900, EC 4.2.1.3). Catalysed by aconitate hydratase: acnA; aconitate hydratase 2 / 2-methylisocitrate dehydratase: acnB. Alternatively: Citrate <=> Isocitrate (R01324, EC 4.2.1.3). Catalysed by aconitate hydratase: acnA; aconitate hydratase 2 / 2-methylisocitrate dehydratase: acnB.
3) Isocitrate => 2-Oxoglutarate. Isocitrate + NADP+ <=> Oxalosuccinate + NADPH + H+ (R01899, EC 1.1.1.42). Catalysed by isocitrate dehydrogenase: icd (FE795_12560). Then: Oxalosuccinate <=> 2-Oxoglutarate + CO2 (R00268, EC 1.1.1.42). Catalysed by isocitrate dehydrogenase: icd. Alternatively: Isocitrate + NADP+ <=> 2-Oxoglutarate + CO2 + NADPH + H+ (R00267, EC 1.1.1.42). Catalysed by isocitrate dehydrogenase: icd.

## Reaction sequence 3
1) L-Glutamate => N-Acetyl-L-glutamate. Acetyl-CoA + L-Glutamate <=> CoA + N-Acetyl-L-glutamate (R00259, EC 2.3.1.1). Catalysed by glutamate N-acetyltransferase / amino-acid N-acetyltransferase: argJ (FE795_14555); amino-acid N-acetyltransferase: argA (FE795_05500).
2) N-Acetyl-L-glutamate => N-Acetyl-L-glutamate 5-phosphate. ATP + N-Acetyl-L-glutamate <=> ADP + N-Acetyl-L-glutamate 5-phosphate (R02649, EC 2.7.2.8). Catalysed by acetylglutamate kinase: argB (FE795_15160).
3) N-Acetyl-L-glutamate 5-phosphate => N-Acetyl-L-glutamate 5-semialdehyde. N-Acetyl-L-glutamate 5-semialdehyde + Orthophosphate + NADP+ <=> N-Acetyl-L-glutamate 5-phosphate + NADPH + H+ (R03443, EC 1.2.1.38). Catalysed by N-acetyl-gamma-glutamyl-phosphate reductase: FE795_14320.
4) N-Acetyl-L-glutamate 5-semialdehyde => N-Acetylornithine. N-Acetylornithine + 2-Oxoglutarate <=> N-Acetyl-L-glutamate 5-semialdehyde + L-Glutamate (R02283, EC 2.6.1.11). Catalysed by acetylornithine/N-succinyldiaminopimelate aminotransferase: FE795_00385.
5) N-Acetylornithine => L-Ornithine. N-Acetylornithine + H2O <=> Acetate + L-Ornithine (R00669, EC 3.5.1.16). Catalysed by acetylornithine deacetylase: argE (FE795_17155). Alternatively: N-Acetylornithine + L-Glutamate <=> L-Ornithine + N-Acetyl-L-glutamate (R02282, EC 2.3.1.35). Catalysed by glutamate N-acetyltransferase / amino-acid N-acetyltransferase: argJ.

## Reaction sequence 4
1) 3-Methyl-2-oxobutanoic acid + Acetyl-CoA => alpha-Isopropylmalate. alpha-Isopropylmalate + CoA <=> Acetyl-CoA + 3-Methyl-2-oxobutanoic acid + H2O (R01213, EC 2.3.3.13). Catalysed by 2-isopropylmalate synthase: leuA (FE795_00690).
2) alpha-Isopropylmalate => (2R,3S)-3-Isopropylmalate. alpha-Isopropylmalate <=> 2-Isopropylmaleate + H2O (R03968, EC 4.2.1.33). Catalysed by 3-isopropylmalate/(R)-2-methylmalate dehydratase large subunit: leuC (FE795_00710), leuC (FE795_10105); 3-isopropylmalate/(R)-2-methylmalate dehydratase small subunit: leuD (FE795_00705), leuD (FE795_10100). Then: (2R,3S)-3-Isopropylmalate <=> 2-Isopropylmaleate + H2O (R04001, EC 4.2.1.33). Catalysed by 3-isopropylmalate/(R)-2-methylmalate dehydratase large subunit: leuC; 3-isopropylmalate/(R)-2-methylmalate dehydratase small subunit: leuD.
3) (2R,3S)-3-Isopropylmalate => 4-Methyl-2-oxopentanoate. (2R,3S)-3-Isopropylmalate + NAD+ <=> (2S)-2-Isopropyl-3-oxosuccinate + NADH + H+ (R04426, EC 1.1.1.85). Catalysed by 3-isopropylmalate dehydrogenase: leuB (FE795_10095). Then: 4-Methyl-2-oxopentanoate + CO2 <=> (2S)-2-Isopropyl-3-oxosuccinate (R01652). Non-enzymatic.

## Reaction sequence 5
1) L-Aspartate => 4-Phospho-L-aspartate. ATP + L-Aspartate <=> ADP + 4-Phospho-L-aspartate (R00480, EC 2.7.2.4). Catalysed by aspartate kinase: FE795_04600.
2) 4-Phospho-L-aspartate => L-Aspartate 4-semialdehyde. L-Aspartate 4-semialdehyde + Orthophosphate + NADP+ <=> 4-Phospho-L-aspartate + NADPH + H+ (R02291, EC 1.2.1.11). Catalysed by aspartate-semialdehyde dehydrogenase: asd (FE795_10090).
3) L-Aspartate 4-semialdehyde => L-2,4-Diaminobutanoate. L-Glutamate + L-Aspartate 4-semialdehyde <=> 2-Oxoglutarate + L-2,4-Diaminobutanoate (R06977, EC 2.6.1.76). Catalysed by diaminobutyrate-2-oxoglutarate transaminase: ectB (FE795_11615).
4) L-2,4-Diaminobutanoate => N(gamma)-Acetyldiaminobutyrate. L-2,4-Diaminobutanoate + Acetyl-CoA <=> N(gamma)-Acetyldiaminobutyrate + CoA (R06978, EC 2.3.1.178). Catalysed by L-2,4-diaminobutyric acid acetyltransferase: ectA (FE795_11620).
5) N(gamma)-Acetyldiaminobutyrate => Ectoine. N(gamma)-Acetyldiaminobutyrate <=> H2O + Ectoine (R06979, EC 4.2.1.108). Catalysed by L-ectoine synthase: FE795_11610.

## Reaction sequence 6 (genes listed for only part of it)
1) Pyruvate => (R)-2-Methylmalate. Reaction R07399. No gene is listed for this step.
2) (R)-2-Methylmalate => 2-Methylmaleate. (R)-2-Methylmalate <=> 2-Methylmaleate + H2O (R03896, EC 4.2.1.35). Catalysed by 3-isopropylmalate/(R)-2-methylmalate dehydratase large subunit: leuC; 3-isopropylmalate/(R)-2-methylmalate dehydratase small subunit: leuD.
3) 2-Methylmaleate => D-erythro-3-Methylmalate. 2-Methylmaleate + H2O <=> D-erythro-3-Methylmalate (R03898, EC 4.2.1.35). Catalysed by 3-isopropylmalate/(R)-2-methylmalate dehydratase large subunit: leuC; 3-isopropylmalate/(R)-2-methylmalate dehydratase small subunit: leuD.
4) D-erythro-3-Methylmalate => 2-Oxobutanoate. 2-Oxobutanoate + CO2 + NADH + H+ <=> D-erythro-3-Methylmalate + NAD+ (R00994, EC 1.1.1.85). Catalysed by 3-isopropylmalate dehydrogenase: leuB.

## Further reactions
  2-Oxoglutarate <=> L-Glutamate. L-Alanine + 2-Oxoglutarate <=> Pyruvate + L-Glutamate (R00258, EC 2.6.1.2). Catalysed by alanine-synthesizing transaminase: FE795_11335.
  Links 2-Oxoglutarate + L-Phenylalanine and L-Glutamate + Phenylpyruvate. L-Phenylalanine + 2-Oxoglutarate <=> Phenylpyruvate + L-Glutamate (R00694, EC 2.6.1.1). Catalysed by aspartate aminotransferase: FE795_00155.
  Links 2-Oxoglutarate + L-Tyrosine and L-Glutamate + 3-(4-Hydroxyphenyl)pyruvate. L-Tyrosine + 2-Oxoglutarate <=> 3-(4-Hydroxyphenyl)pyruvate + L-Glutamate (R00734, EC 2.6.1.1). Catalysed by aspartate aminotransferase: FE795_00155.
  2-Oxoglutarate => Succinyl-CoA. 2-Oxoglutarate + CoA + NAD+ <=> Succinyl-CoA + CO2 + NADH + H+ (R08549, EC 1.2.1.105). Catalysed by 2-oxoglutarate dehydrogenase E1 component: FE795_04905; dihydrolipoyl dehydrogenase: lpdA (FE795_04915), lpdA (FE795_09680), FE795_09720; 2-oxoglutarate dehydrogenase E2 component (dihydrolipoamide succinyltransferase): odhB (FE795_04910).
  2-Oxoadipate => Glutaryl-CoA. 2-Oxoadipate + CoA + NAD+ <=> Glutaryl-CoA + CO2 + NADH + H+ (R01933, EC 1.2.1.-). Catalysed by dihydrolipoyl dehydrogenase: lpdA, FE795_09720; 2-oxoglutarate dehydrogenase E2 component (dihydrolipoamide succinyltransferase): odhB.
  2-Oxoadipate <=> L-2-Aminoadipate. L-2-Aminoadipate + 2-Oxoglutarate <=> 2-Oxoadipate + L-Glutamate (R01939, EC 2.6.1.39). Catalysed by 2-aminoadipate transaminase: FE795_16345.
  Pyruvate => Acetyl-CoA. Pyruvate + CoA + NAD+ <=> Acetyl-CoA + CO2 + NADH + H+ (R00209, EC 1.2.1.104). Catalysed by pyruvate dehydrogenase E1 component: aceE (FE795_09690); dihydrolipoyl dehydrogenase: lpdA, FE795_09720; pyruvate dehydrogenase E2 component (dihydrolipoyllysine-residue acetyltransferase): aceF (FE795_09685).
  3-Methyl-2-oxobutanoic acid => 2-Methylpropanoyl-CoA. 3-Methyl-2-oxobutanoic acid + CoA + NAD+ <=> 2-Methylpropanoyl-CoA + CO2 + NADH + H+ (R01210, EC 1.2.1.25). Catalysed by dihydrolipoyl dehydrogenase: lpdA, FE795_09720.
  2-Oxobutanoate <=> (S)-2-Aminobutanoate. (S)-2-Aminobutanoate + 2-Oxoglutarate <=> 2-Oxobutanoate + L-Glutamate (R10991, EC 2.6.1.42). Catalysed by branched-chain amino acid aminotransferase: FE795_01530.
  (S)-3-Methyl-2-oxopentanoic acid => (S)-2-Methylbutanoyl-CoA. (S)-3-Methyl-2-oxopentanoic acid + CoA + NAD+ <=> (S)-2-Methylbutanoyl-CoA + CO2 + NADH + H+ (R03171, EC 1.2.1.25). Catalysed by dihydrolipoyl dehydrogenase: lpdA, FE795_09720.
  Oxaloacetate <=> L-Aspartate. L-Aspartate + 2-Oxoglutarate <=> Oxaloacetate + L-Glutamate (R00355, EC 2.6.1.1). Catalysed by aspartate aminotransferase: FE795_00155.
  alpha-Isopropylmalate => (2R,3S)-3-Isopropylmalate. (2R,3S)-3-Isopropylmalate <=> alpha-Isopropylmalate (R10170, EC 4.2.1.33). Catalysed by 3-isopropylmalate/(R)-2-methylmalate dehydratase large subunit: leuC; 3-isopropylmalate/(R)-2-methylmalate dehydratase small subunit: leuD.
  (2R,3S)-3-Isopropylmalate => 4-Methyl-2-oxopentanoate. (2R,3S)-3-Isopropylmalate + NAD+ <=> 4-Methyl-2-oxopentanoate + CO2 + NADH + H+ (R10052, EC 1.1.1.85). Catalysed by 3-isopropylmalate dehydrogenase: leuB.
  4-Methyl-2-oxopentanoate <=> L-Leucine. L-Leucine + 2-Oxoglutarate <=> 4-Methyl-2-oxopentanoate + L-Glutamate (R01090, EC 2.6.1.42). Catalysed by branched-chain amino acid aminotransferase: FE795_01530.
  4-Methyl-2-oxopentanoate => 3-Methylbutanoyl-CoA. 4-Methyl-2-oxopentanoate + CoA + NAD+ <=> 3-Methylbutanoyl-CoA + CO2 + NADH + H+ (R01651, EC 1.2.1.25). Catalysed by dihydrolipoyl dehydrogenase: lpdA, FE795_09720.
  L-Alanine <=> Pyruvate. L-Alanine + Glyoxylate <=> Pyruvate + Glycine (R00369, EC 2.6.1.-). Catalysed by 2-aminoadipate transaminase: FE795_16345.
  2-(2'-Methylthio)ethylmalic acid <=> 3-(2'-Methylthio)ethylmalic acid (R08620, EC 4.2.1.170). Catalysed by 3-isopropylmalate/(R)-2-methylmalate dehydratase large subunit: leuC.
  Links 2-Oxo-5-methylthiopentanoic acid and Homomethionine. 2-Oxo-5-methylthiopentanoic acid + L-Amino acid <=> Homomethionine + 2-Oxo acid (R08622, EC 2.6.1.-). Catalysed by branched-chain amino acid aminotransferase: FE795_01530.
  2-(3'-Methylthio)propylmalic acid <=> 3-(3'-Methylthio)propylmalic acid (R08624, EC 4.2.1.170). Catalysed by 3-isopropylmalate/(R)-2-methylmalate dehydratase large subunit: leuC.
  Links 2-Oxo-6-methylthiohexanoic acid and Dihomomethionine. 2-Oxo-6-methylthiohexanoic acid + L-Amino acid <=> Dihomomethionine + 2-Oxo acid (R08626, EC 2.6.1.-). Catalysed by branched-chain amino acid aminotransferase: FE795_01530.
  2-(4'-Methylthio)butylmalic acid <=> 3-(4'-Methylthio)butylmalic acid (R08628, EC 4.2.1.170). Catalysed by 3-isopropylmalate/(R)-2-methylmalate dehydratase large subunit: leuC.
  2-(5'-Methylthio)pentylmalic acid <=> 3-(5'-Methylthio)pentylmalic acid (R08634, EC 4.2.1.170). Catalysed by 3-isopropylmalate/(R)-2-methylmalate dehydratase large subunit: leuC.
  2-(6'-Methylthio)hexylmalic acid <=> 3-(6'-Methylthio)hexylmalic acid (R08641, EC 4.2.1.170). Catalysed by 3-isopropylmalate/(R)-2-methylmalate dehydratase large subunit: leuC.
  2-(7'-Methylthio)heptylmalic acid <=> 3-(7'-Methylthio)heptylmalic acid (R08645, EC 4.2.1.170). Catalysed by 3-isopropylmalate/(R)-2-methylmalate dehydratase large subunit: leuC.

Name of this pathway: 2-Oxocarboxylic acid metabolism - Alcaligenes ammonioxydans
KEGG pathway aamm01210
Class: Pathway map

## Modules complete in this genome
  Valine/isoleucine biosynthesis, pyruvate => valine / 2-oxobutanoate => isoleucine (M00019)
  Ornithine biosynthesis, glutamate => ornithine (M00028)
  Ectoine biosynthesis, aspartate => ectoine (M00033)
  Citrate cycle, first carbon oxidation, oxaloacetate => 2-oxoglutarate (M00010)
  Citrate cycle, second carbon oxidation, 2-oxoglutarate => oxaloacetate (M00011)
  Leucine biosynthesis, 2-oxoisovalerate => 2-oxoisocaproate (M00432)
  Pyruvate oxidation, pyruvate => acetyl-CoA (M00307)
